EX_acgam_e13.33-EX_phe__L_e15.0Context_Model (extrevaro/e-merlin): genome-scale metabolic model of Escherichia coli str. K-12 substr. MG1655
File EX_acgam_e13.33-EX_phe__L_e15.0Context_Model.xml in the GitHub repository extrevaro/e-merlin.

The model has 1065 reactions, 1805 metabolites and 659 genes. Metabolites by compartment: cytosol 1039, periplasm 442, extracellular space 324.
The model file names no subsystems; reactions are grouped by the subsystem or pathway that their identifiers have in BiGG, VMH, KEGG or MetaCyc, so a group may be only a fragment of its pathway.

Subsystems (reactions, genes):
- Transport, Outer Membrane Porin: 270, 7
- Cofactor and Prosthetic Group Biosynthesis: 142, 136
- Transport, Inner Membrane: 112, 103
- Nucleotide Salvage Pathway: 64, 35
- Cell Envelope Biosynthesis: 49, 34
- Exchange and demand reactions: 46, 0
- Lipopolysaccharide Biosynthesis / Recycling: 45, 44
- Glycerophospholipid metabolism: 39, 11
- Membrane Lipid Metabolism: 35, 12
- Alternate Carbon Metabolism: 33, 43
- Inorganic Ion Transport and Metabolism: 33, 32
- Tyrosine, Tryptophan, and Phenylalanine Metabolism: 19, 22
- Transport, Outer Membrane: 16, 9
- Threonine and Lysine Metabolism: 15, 16
- Glycolysis / Gluconeogenesis: 14, 21
- Arginine and proline metabolism: 13, 10
- Murein Biosynthesis: 11, 10
- Citric Acid Cycle: 10, 14
- Purine and Pyrimidine Biosynthesis: 10, 9
- Histidine metabolism: 10, 9
- Valine, leucine, and isoleucine metabolism: 9, 9
- Alanine and Aspartate Metabolism: 7, 9
- tRNA charging: 7, 9
- Pyruvate metabolism: 6, 18
- Methionine Metabolism: 6, 5
- Folate Metabolism: 6, 4
- Glycine and Serine Metabolism: 5, 8
- Pentose phosphate pathway: 5, 8
- Intracellular demand: 4, 0
- Cysteine Metabolism: 4, 10
- Oxidative Phosphorylation: 4, 12
- Biomass and maintenance functions: 3, 2
- Murein Recycling: 3, 3
- Nitrogen metabolism: 3, 8
- Glutamate metabolism: 2, 3
- Anaplerotic Reactions: 2, 2
- Glyoxylate Metabolism: 1, 1
- Butanoate metabolism: 1, 2
- Reactions with no subsystem: 1, 4

Biomass reaction E. coli biomass objective function (iJO1366) - WT - with 53.95 GAM estimate: 0.000223 10-Formyltetrahydrofolate [cytosol] + 0.000223 2-Demethylmenaquinol 8 [cytosol] + 2.5e-05 [2Fe-2S] iron-sulfur cluster [cytosol] + 0.000248 [4Fe-4S] iron-sulfur cluster [cytosol] + 0.000223 5-Methyltetrahydrofolate [cytosol] + 0.000279 Acetyl-CoA [cytosol] + 0.000223 Adenosylcobalamin [cytosol] + 0.499149 L-Alanine [cytosol] + 0.000223 S-Adenosyl-L-methionine [cytosol] + 0.28742 L-Arginine [cytosol] + 0.234232 L-Asparagine [cytosol] + 0.234232 L-Aspartate [cytosol] + 54.12 ATP C10H12N5O13P3 [cytosol] + 0.000116 Bis-molybdopterin guanine dinucleotide [cytosol] + 2e-06 Biotin [cytosol] + 0.004952 Calcium [cytosol] + 0.000223 Chorismate [cytosol] + 0.004952 Chloride [cytosol] + 0.002944 Cardiolipin (tetrahexadecanoyl, n-C16:0) [periplasm] + 0.00229 Cardiolipin (tetrahexadec-9-enoyl, n-C16:1) [periplasm] + 0.00118 Cardiolipin (tetraoctadec-11-enoyl, n-C18:1) [periplasm] + 0.000168 Coenzyme A [cytosol] + 2.4e-05 Co2+ [cytosol] + 0.008151 Core oligosaccharide lipid A [extracellular space] + 0.129799 CTP C9H12N3O14P3 [cytosol] + 0.000674 Copper [cytosol] + 0.088988 L-Cysteine [cytosol] + 0.024805 DATP C10H12N5O12P3 [cytosol] + 0.025612 DCTP C9H12N3O13P3 [cytosol] + 0.025612 DGTP C10H12N5O13P3 [cytosol] + 0.024805 DTTP C10H13N2O14P3 [cytosol] + 0.000223 Enterochelin [cytosol] + 0.000223 Flavin adenine dinucleotide oxidized [cytosol] + 0.006388 Fe2+ [cytosol] + 0.007428 Iron (Fe3+) [cytosol] + 0.255712 L-Glutamine [cytosol] + 0.255712 L-Glutamate [cytosol] + 0.595297 Glycine [cytosol] + 0.154187 Glycogen C6H10O5 [cytosol] + 0.000223 Reduced glutathione [cytosol] + 0.209121 GTP C10H12N5O14P3 [cytosol] + 48.7529 H2O [cytosol] + 0.000223 Heme O C49H56FeN4O5 [cytosol] + 0.092056 L-Histidine [cytosol] + 0.282306 L-Isoleucine [cytosol] + 0.18569 Potassium [cytosol] + 0.437778 L-Leucine [cytosol] + 3e-06 Lipoate (protein bound) [cytosol] + 0.333448 L-Lysine [cytosol] + 3.1e-05 Malonyl CoA C24H33N7O19P3S [cytosol] + 0.149336 L-Methionine [cytosol] + 0.008253 Magnesium [cytosol] + 0.000223 5,10-Methylenetetrahydrofolate [cytosol] + 0.000658 Manganese [cytosol] + 7e-06 Molybdate [cytosol] + 7e-06 Molybdopterin cytosine dinucleotide [cytosol] + 7e-06 Molybdopterin guanine dinucleotide [cytosol] + 0.000223 Menaquinol 8 [cytosol] + 0.001345 Two linked disacharide tripeptide murein units (uncrosslinked, middle of chain) [periplasm] + 0.000605 Two disacharide linked murein units, tripeptide crosslinked tetrapeptide (A2pm->D-ala) (middle of chain) [periplasm] + 0.005381 Two linked disacharide tetrapeptide murein units (uncrosslinked, middle of chain) [periplasm] + 0.005448 Two disacharide linked murein units, tetrapeptide corsslinked tetrapeptide (A2pm->D-ala) (middle of chain) [periplasm] + 0.000673 Three disacharide linked murein units (tetrapeptide crosslinked tetrapeptide (A2pm->D-ala) & tetrapeptide corsslinked tetrapeptide (A2pm->D-ala)) (middle of chain) [periplasm] + 0.001787 Nicotinamide adenine dinucleotide [cytosol] + 4.5e-05 Nicotinamide adenine dinucleotide - reduced [cytosol] + 0.000112 Nicotinamide adenine dinucleotide phosphate [cytosol] + 0.000335 Nicotinamide adenine dinucleotide phosphate - reduced [cytosol] + 0.012379 Ammonium [cytosol] + 0.000307 Nickel [cytosol] + 0.012366 Phosphatidylethanolamine (dihexadecanoyl, n-C16:0) [cytosol] + 0.031798 Phosphatidylethanolamine (dihexadecanoyl, n-C16:0) [periplasm] + 0.009618 Phosphatidylethanolamine (dihexadec-9enoyl, n-C16:1) [cytosol] + 0.024732 Phosphatidylethanolamine (dihexadec-9enoyl, n-C16:1) [periplasm] + 0.004957 Phosphatidylethanolamine (dioctadec-11-enoyl, n-C18:1) [cytosol] + 0.012747 Phosphatidylethanolamine (dioctadec-11-enoyl, n-C18:1) [periplasm] + 0.005707 Phosphatidylglycerol (dihexadecanoyl, n-C16:0) [cytosol] + 0.004892 Phosphatidylglycerol (dihexadecanoyl, n-C16:0) [periplasm] + 0.004439 Phosphatidylglycerol (dihexadec-9-enoyl, n-C16:1) [cytosol] + 0.003805 Phosphatidylglycerol (dihexadec-9-enoyl, n-C16:1) [periplasm] + 0.002288 Phosphatidylglycerol (dioctadec-11-enoyl, n-C18:1) [cytosol] + 0.001961 Phosphatidylglycerol (dioctadec-11-enoyl, n-C18:1) [periplasm] + 0.180021 L-Phenylalanine [cytosol] + 0.000223 Protoheme C34H30FeN4O4 [cytosol] + 0.214798 L-Proline [cytosol] + 0.03327 Putrescine [cytosol] + 0.000223 Pyridoxal 5'-phosphate [cytosol] + 0.000223 Ubiquinol-8 [cytosol] + 0.000223 Riboflavin C17H20N4O6 [cytosol] + 0.209684 L-Serine [cytosol] + 0.000223 Siroheme C42H36FeN4O16 [cytosol] + 0.004126 Sulfate [cytosol] + 0.006744 Spermidine [cytosol] + 9.8e-05 Succinyl-CoA [cytosol] + 0.000223 5,6,7,8-Tetrahydrofolate [cytosol] + 0.000223 Thiamine diphosphate [cytosol] + 0.246506 L-Threonine [cytosol] + 0.055234 L-Tryptophan [cytosol] + 0.133993 L-Tyrosine [cytosol] + 5.5e-05 Undecaprenyl diphosphate [cytosol] + 0.140101 UTP C9H11N2O15P3 [cytosol] + 0.411184 L-Valine [cytosol] + 0.000324 Zinc [cytosol] => 53.95 ADP C10H12N5O10P2 [cytosol] + 53.95 H+ [cytosol] + 53.9459 Phosphate [cytosol] + 0.749831 Diphosphate [cytosol]